Path2Models BMID000000140636: Thiamine metabolism
Organism: Bacteroides vulgatus (strain ATCC 8482 / DSM 1447 / NCTC 11154)
13 reactions and 14 genes.
The model assigns no subsystems; reactions are grouped by the KEGG pathway of their KEGG reaction, so a group may be only a fragment of its pathway. Arrows are two-way because the pipeline did not curate directions.

reaction | equation | compartment | EC | gene rule | PMID
MNXR55955_i: ATP:thiamine-diphosphate phosphotransferase | Thiamin triphosphate + ADP <=> ATP + Thiamine diphosphate | intracellular | 2.7.4.15, 2.7.6.2 | BVU_RS18230 | -
MNXR55959_i: ATP:thiamin-phosphate phosphotransferase | ATP + thiamine(1+) monophosphate(2-) <=> ADP + Thiamine diphosphate | intracellular | 2.7.4.16 | thiL or MetaCyc_GH96_1598_MONOMER | -
MNXR59170_i: ATP:thiamine diphosphotransferase | H(+) + AMP + Thiamine diphosphate <=> ATP + Thiamine | intracellular | 2.7.6.2 | BVU_RS18230 | -
MNXR55934_i: Thiamin diphosphate phosphohydrolase | H2O + Thiamine diphosphate <=> H(+) + thiamine(1+) monophosphate(2-) + phosphate | intracellular | 3.6.1.15 | thiL | -
MNXR55960_i: 2-methyl-4-amino-5-hydroxymethylpyrimidine-diphosphate:4-methyl-5-(2-phosphoethyl)-thiazole 2-methyl-4-aminopyridine-5-methenyltransferase | H(+) + 2-Methyl-4-amino-5-hydroxymethylpyrimidine diphosphate + 4-methyl-5-(2-phosphonatooxyethyl)thiazole(2-) <=> diphosphate(3-) + thiamine(1+) monophosphate(2-) | intracellular | 2.5.1.3 | BVU_RS17780 or MetaCyc_GH96_3541_MONOMER or MetaCyc_GH96_3532_MONOMER | -
MNXR55944_i: Thiamin-triphosphate phosphohydrolase | Thiamin triphosphate + H2O <=> H(+) + Thiamine diphosphate + phosphate | intracellular | 3.6.1.28 | BVU_RS18230 | -
MNXR48815_i: L-cysteine:[ThiI] sulfurtransferase | L-cysteine zwitterion + [Enzyme]-cysteine <=> L-alanine zwitterion + [Enzyme]-S-sulfanylcysteine | intracellular | 2.8.1.7 | BVU_RS06885 | -
MNXR55840_i: ATP:4-amino-2-methyl-5-phosphomethylpyrimidine phosphotransferase | 2-Methyl-4-amino-5-hydroxymethylpyrimidine diphosphate + ADP <=> ATP + 4-amino-2-methyl-5-phosphonatomethylpyrimidine(2-) | intracellular | 2.7.4.7 | thiD or MetaCyc_GH96_3978_MONOMER | -
MNXR2985_i: ATP:4-amino-5-hydroxymethyl-2-methylpyrimidine 5-phosphotransferase | H(+) + ADP + 4-amino-2-methyl-5-phosphonatomethylpyrimidine(2-) <=> ATP + 4-amino-5-hydroxymethyl-2-methylpyrimidine | intracellular | 2.7.1.49 | thiD or MetaCyc_GH96_3978_MONOMER | -
MNXR15334_i: R03472 | 4-amino-5-hydroxymethyl-2-methylpyrimidine <=> 5-amino-1-(5-phosphonato-D-ribosyl)imidazol-3-ium | intracellular | - | thiC | -
MNXR1819_i: 1-Deoxy-D-xylulose-5-phosphate pyruvate-lyase (carboxylating) | H(+) + pyruvate + D-glyceraldehyde 3-phosphate <=> CO(2) + 1-deoxy-D-xylulose 5-phosphate(2-) | intracellular | 2.2.1.7 | dxs or BVU_RS15580 or MetaCyc_GH96_1760_MONOMER or MetaCyc_GH96_3082_MONOMER | -
MNXR19154_i: 2-(2-carboxy-4-methylthiazol-5-yl)ethyl phosphate isomerase | 2-(2-carboxy-4-methylthiazol-5-yl)ethyl phosphate <=> (R,Z)- 2-(2-carboxy-4-methylthiazol-5(2H)-ylidene)ethyl phosphate | intracellular | 5.3.99.10 | - | -
MNXR2946_i: ATP:4-methyl-5-(2-hydroxyethyl)-thiazole 2-phosphotransferase | H(+) + ADP + 4-methyl-5-(2-phosphonatooxyethyl)thiazole(2-) <=> ATP + 5-(2-hydroxyethyl)-4-methylthiazole | intracellular | 2.7.1.50 | MetaCyc_GH96_3532_MONOMER | -

Genes: BVU_RS18230, thiL, MetaCyc_GH96_1598_MONOMER, BVU_RS06885, thiC, thiD, MetaCyc_GH96_3978_MONOMER, BVU_RS17780, MetaCyc_GH96_3541_MONOMER, MetaCyc_GH96_3532_MONOMER, dxs, BVU_RS15580, MetaCyc_GH96_1760_MONOMER, MetaCyc_GH96_3082_MONOMER